One subsystem of AGORA2 Staphylococcus sciuri subsp sciuri Z8, a genome-scale metabolic model of Staphylococcus sciuri subsp sciuri Z8, version 2.01: 83 reactions and 51 genes.

1. R07384
   CMP + 2 H+ + Plasmenylethanolamine <=> 1-Alkenyl-2-acylglycerol + CDP-ethanolamine(1-)  (cytosol)
   Genes: g.244081.CDS.779

2. CDP-glycerol polyglycerophosphate glycerophosphotransferase
   N-Acetyl-beta-D-mannosaminyl-1,4-N-acetyl-D- glucosaminyldiphosphoundecaprenol + 45 CDPglycerol <=> 45 CMP + 45 H+ + Prenol-45n teichoic acid  (cytosol)
   Genes: (g.244081.CDS.2346 or g.244081.CDS.1484) and (g.244081.CDS.1901 or g.244081.CDS.1720)

3. D-alanine-polyphosphoribitol ligase
   45 D-alanine + 45 ATP + Prenol-45n teichoic acid => 45 AMP + 45 H2O + 45 Diphosphate + Prenol-45n teichoic acid-alanine substituted  (cytosol)
   Genes: g.244081.CDS.315 and g.244081.CDS.967 and g.244081.CDS.404 and g.244081.CDS.370

4. Teichoic acid D-alanine substituted export
   Peptidoglycan polymer (n-1 subunits) + Prenol-45n teichoic acid-alanine substituted <=> glycerol teichoic acid (n=45), linked, D-ala substituted + Undecaprenyl phosphate  (cytosol)
   Genes: (g.244081.CDS.549 or g.244081.CDS.1230 or g.244081.CDS.1396 or g.244081.CDS.1643) and (g.244081.CDS.1360 or g.244081.CDS.1752 or g.244081.CDS.1279)

5. UDP-N-acetylglucosamine:undecaprenylphosphate N-acetylglucosamine -1-phosphate transferase, EC 2.7.8.33
   UDP-N-acetyl-alpha-D-glucosamine(2-) + Undecaprenyl phosphate => UMP + Undecaprenyl diphospho N-acetyl-glucosamine  (cytosol)
   Genes: g.244081.CDS.1226

6. Minor teichoic acid synthesis (n=30)
   H2O + 30 UDP-N-acetyl-D-galactosamine(2-) + 30 UDPglucose <=> minor teichoic acid (acetylgalactosamine glucose phosphate, n=30) + 30 UDP + 30 UMP  (cytosol)

7. teichuronic acid n=45 unlinked GalNAc-GlcA repeated
   45 UDP-N-acetyl-D-galactosamine(2-) + 45 UDP-D-glucuronate <=> 45 H+ + teichuronic acid (GlcA + GalNac, 45 repeating unit) + 45 UDP + 45 UMP  (cytosol)
   Genes: unknown genes and g.244081.CDS.2129

8. phospho-N-acetylmuramoyl-pentapeptide-transferase (gamma-glutamate), EC 2.7.8.13
   UDP-N-acetylmuramoyl-L-alanyl-gamma-D-glutamyl-L-lysyl-D-alanyl-D-alanine + Undecaprenyl phosphate => Undecaprenyl-diphospho-N-acetylmuramoyl-L-alanyl-gamma-D-glutamyl-L-lysyl-D-alanyl-D-alanine + UMP  (cytosol)
   Genes: g.244081.CDS.779

9. UDP-N-acetylglucosamine-N-acetylmuramyl-(pentapeptide)pyrophosphoryl-undecaprenol N-acetylglucosamine transferase, EC 2.4.1.227
   Undecaprenyl-diphospho-N-acetylmuramoyl-L-alanyl-gamma-D-glutamyl-L-lysyl-D-alanyl-D-alanine + UDP-N-acetyl-alpha-D-glucosamine(2-) => H+ + Undecaprenyl-diphospho-N-acetylmuramoyl-(N-acetylglucosamine)-L-alanyl-gamma-D-glutamyl-L-lysyl-D-alanyl-D-alanine + UDP  (cytosol)
   Genes: g.244081.CDS.1516

10. glutamine synthetase (uaaGgla), EC 6.3.1.2
   ATP + Ammonium + Undecaprenyl-diphospho-N-acetylmuramoyl-(N-acetylglucosamine)-L-alanyl-gamma-D-glutamyl-L-lysyl-D-alanyl-D-alanine => ADP + H+ + phosphate + Undecaprenyl-diphospho-N-acetylmuramoyl-(N-acetylglucosamine)-L-alanyl-D-isoglutaminyl-L-lysyl-D-alanyl-D-alanine  (cytosol)
   Genes: g.244081.CDS.1283

11. phospho-N-acetylmuramoyl-pentapeptide-transferase (meso-2,6-diaminopimelate), EC 2.7.8.13
   Undecaprenyl phosphate + UDP-N-acetylmuramoyl-L-alanyl-D-glutamyl-meso-2,6-diaminopimeloyl-D-alanyl-D-alanine => Undecaprenyl-diphospho-N-acetylmuramoyl-L-alanyl-D-glutamyl-meso-2,6-diaminopimeloyl-D-alanyl-D-alanine + UMP  (cytosol)
   Genes: g.244081.CDS.779

12. UDP-N-acetylglucosamine-N-acetylmuramyl-(pentapeptide)pyrophosphoryl-undecaprenol N-acetylglucosamine transferase, EC 2.4.1.227
   UDP-N-acetyl-alpha-D-glucosamine(2-) + Undecaprenyl-diphospho-N-acetylmuramoyl-L-alanyl-D-glutamyl-meso-2,6-diaminopimeloyl-D-alanyl-D-alanine => H+ + Undecaprenyl-diphospho-N-acetylmuramoyl-(N-acetylglucosamine)-L-ala-D-glu-meso-2,6-diaminopimeloyl-D-ala-D-ala + UDP  (cytosol)
   Genes: g.244081.CDS.1516

13. glutamine synthetase (uaagmda), EC 6.3.1.2
   ATP + Ammonium + Undecaprenyl-diphospho-N-acetylmuramoyl-(N-acetylglucosamine)-L-ala-D-glu-meso-2,6-diaminopimeloyl-D-ala-D-ala => ADP + H+ + phosphate + Undecaprenyl-diphospho-N-acetylmuramoyl-(N-acetylglucosamine)-L-alanyl-D-glutaminyl-meso-2,6-diaminopimeloyl-D-alanyl-D-alanine  (cytosol)
   Genes: g.244081.CDS.1283

14. Peptidoglycan subunit synthesis
   Peptidoglycan polymer (n-1 subunits) + H+ + Undecaprenyl-diphospho-N-acetylmuramoyl-(N-acetylglucosamine)-L-ala-D-glu-meso-2,6-diaminopimeloyl-D-ala-D-ala => Peptidoglycan polymer (n subunits) + CO2 + Undecaprenyl diphosphate  (cytosol)
   Genes: g.244081.CDS.1997 or g.244081.CDS.1718

15. undecaprenyl-diphosphatase, EC 3.6.1.27
   H2O + Undecaprenyl diphosphate => H+ + phosphate + Undecaprenyl phosphate  (cytosol)
   Genes: g.244081.CDS.2396 or g.244081.CDS.160

16. Teichoic acid glucose substituted export
   Peptidoglycan polymer (n-1 subunits) + Prenol-45n teichoic acid-glucose substituted <=> glycerol teichoic acid (n=45), linked, glucose substituted + Undecaprenyl phosphate  (cytosol)
   Genes: (g.244081.CDS.1279 or g.244081.CDS.1752 or g.244081.CDS.1360) and (g.244081.CDS.1643 or g.244081.CDS.1396 or g.244081.CDS.549 or g.244081.CDS.1230)

17. Teichoic acid unsubstituted export
   Peptidoglycan polymer (n-1 subunits) + Prenol-45n teichoic acid <=> glycerol teichoic acid (n=45), linked, unsubstituted + Undecaprenyl phosphate  (cytosol)
   Genes: (g.244081.CDS.549 or g.244081.CDS.1230 or g.244081.CDS.1396 or g.244081.CDS.1643) and (g.244081.CDS.1752 or g.244081.CDS.1279 or g.244081.CDS.1360)

18. Polyglycerol-phosphate alpha-glucosyltransferase
   Prenol-45n teichoic acid + 45 UDPglucose <=> 45 H+ + Prenol-45n teichoic acid-glucose substituted + 45 UDP  (cytosol)
   Genes: g.244081.CDS.2482 or g.244081.CDS.1234 or g.244081.CDS.1208 or g.244081.CDS.1451 or g.244081.CDS.1405

19. Ethanolamine ammonia-lyase, EC 4.3.1.7
   Ethanolamine => Acetaldehyde + Ammonium  (cytosol)
   Genes: g.244081.CDS.1850

20. Ethanolamine phosphorylase, EC 4.99.1.-
   Ethanolamine + phosphate => (2-Aminoethyl)phosphonate + Hydrogen peroxide  (cytosol)
   Genes: g.244081.CDS.2064 or g.244081.CDS.2377

21. glucosamine-1-phosphate N-acetyltransferase, EC 2.3.1.157
   Acetyl-CoA + D-Glucosamine 1-phosphate => N-Acetyl-D-glucosamine 1-phosphate + CoA + H+  (cytosol)
   Genes: g.244081.CDS.1513 and g.244081.CDS.1513

22. glutamine synthetase (uaaAgld), EC 6.3.1.2
   ATP + Ammonium + Undecaprenyl-diphospho-N-acetylmuramoyl-(N-acetylglucosamine)-L-alanyl-D-glutamyl-L-lysyl-D-alanyl-D-alanine => ADP + H+ + phosphate + Undecaprenyl-diphospho-N-acetylmuramoyl-(N-acetylglucosamine)-L-alanyl-D-glutaminyl-L-lysyl-D-alanyl-D-alanine  (cytosol)
   Genes: g.244081.CDS.1283

23. Hexadecanoyl(palmitoyl)-glycerol-3-phosphate O-acyltransferase
   Glycerol 3-phosphate + fa6coa,Iso-C16:0 CoA Isohexadecanoyl-CoA <=> 1-hexadecanoyl-sn-glycerol 3-phosphate + CoA  (cytosol)
   Genes: (g.244081.CDS.1152 or g.244081.CDS.1191) and g.244081.CDS.1309

24. isoheptadecanoyl-UDP-glucosyltransferase (monoglucosyl)
   1,2-Diisoheptadecanoyl-sn-glycerol + UDPglucose <=> H+ + Monoglucosyl-1,2 diisoheptadecanoylglycerol + UDP  (cytosol)
   Genes: g.244081.CDS.1694

25. isoheptadecanoyl-UDP-glucosyltransferase (diglucosyl)
   Monoglucosyl-1,2 diisoheptadecanoylglycerol + UDPglucose <=> Diglucosyl-1,2 diisoheptadecanoylglycerol + H+ + UDP  (cytosol)
   Genes: g.244081.CDS.1694

26. isoheptadecanoyl-lipoteichoic acid synthesis (n=24), linked, unsubstituted, EC 2.7.8.12
   24 CDPglycerol + Diglucosyl-1,2 diisoheptadecanoylglycerol <=> 24 CMP + 24 H+ + Isoheptadecanoyllipoteichoic acid (n=24), linked, unsubstituted  (cytosol)
   Genes: g.244081.CDS.1484 or g.244081.CDS.2346

27. Isoheptadecanoyl-lipoteichoic acid synthesis n=24 linked glucose substituted
   Isoheptadecanoyllipoteichoic acid (n=24), linked, unsubstituted + 24 UDPglucose <=> 24 H+ + Isoheptadecanoyllipoteichoic acid (n=24), linked, glucose substituted + 24 UDP  (cytosol)
   Genes: g.244081.CDS.1451 or g.244081.CDS.1208 or g.244081.CDS.1234 or g.244081.CDS.1405 or g.244081.CDS.2482

28. Isoheptadecanoyl-lipoteichoic acid synthesis n=24 unlinked D-alanine substituted
   24 D-alanine + 24 ATP + Isoheptadecanoyllipoteichoic acid (n=24), linked, unsubstituted => 24 AMP + 24 H2O + Isoheptadecanoyllipoteichoic acid (n=24), linked, D-alanine substituted + 24 Diphosphate  (cytosol)
   Genes: g.244081.CDS.967

29. isoheptadecanoyl-lipoteichoic acid synthesis (n=24), linked, N-acetylglucosamine substituted, EC 2.7.8.-
   Isoheptadecanoyllipoteichoic acid (n=24), linked, unsubstituted + 24 UDP-N-acetyl-alpha-D-glucosamine(2-) <=> 24 H+ + Isoheptadecanoyllipoteichoic acid (n=24), linked, N-acetyl-D-glucosamine + 24 UDP  (cytosol)
   Genes: g.244081.CDS.1226

30. isopentadecanoyl-UDP-glucosyltransferase (monoglucosyl)
   1,2-Diisopentadecanoyl-sn-glycerol + UDPglucose <=> H+ + Monoglucosyl-1,2 diisopentadecanoylglycerol + UDP  (cytosol)
   Genes: g.244081.CDS.1694

31. isopentadecanoyl-UDP-glucosyltransferase (diglucosyl)
   Monoglucosyl-1,2 diisopentadecanoylglycerol + UDPglucose <=> Diglucosyl-1,2 diisopentadecanoylglycerol + H+ + UDP  (cytosol)
   Genes: g.244081.CDS.1694

32. isopentadecanoyl-lipoteichoic acid synthesis (n=24), linked, unsubstituted, EC 2.7.8.12
   24 CDPglycerol + Diglucosyl-1,2 diisopentadecanoylglycerol <=> 24 CMP + 24 H+ + Isopentadecanoyllipoteichoic acid (n=24), linked, unsubstituted  (cytosol)
   Genes: g.244081.CDS.2346 or g.244081.CDS.1484

33. Isopentadecanoyl-lipoteichoic acid synthesis n=24 linked glucose substituted
   Isopentadecanoyllipoteichoic acid (n=24), linked, unsubstituted + 24 UDPglucose <=> 24 H+ + Isopentadecanoyllipoteichoic acid (n=24), linked, glucose substituted + 24 UDP  (cytosol)
   Genes: g.244081.CDS.1405 or g.244081.CDS.1208 or g.244081.CDS.1234 or g.244081.CDS.1451 or g.244081.CDS.2482

34. Isopentadecanoyl-lipoteichoic acid synthesis n=24 unlinked D-alanine substituted
   24 D-alanine + 24 ATP + Isopentadecanoyllipoteichoic acid (n=24), linked, unsubstituted => 24 AMP + 24 H2O + Isopentadecanoyllipoteichoic acid (n=24), linked, D-alanine substituted + 24 Diphosphate  (cytosol)
   Genes: g.244081.CDS.967

35. isopentadecanoyl-lipoteichoic acid synthesis (n=24), linked, N-acetylglucosamine substituted, EC 2.7.8.-
   Isopentadecanoyllipoteichoic acid (n=24), linked, unsubstituted + 24 UDP-N-acetyl-alpha-D-glucosamine(2-) <=> 24 H+ + Isopentadecanoyllipoteichoic acid (n=24), linked, N-acetyl-D-glucosamine + 24 UDP  (cytosol)
   Genes: g.244081.CDS.1226

36. isotetradecanoyl-UDP-glucosyltransferase (monoglucosyl)
   1,2-Diisotetradecanoyl-sn-glycerol + UDPglucose <=> H+ + Monoglucosyl-1,2 diisotetradecanoylglycerol + UDP  (cytosol)
   Genes: g.244081.CDS.1694

37. isotetradecanoyl-UDP-glucosyltransferase (diglucosyl)
   Monoglucosyl-1,2 diisotetradecanoylglycerol + UDPglucose <=> Diglucosyl-1,2 diisotetradecanoylglycerol + H+ + UDP  (cytosol)
   Genes: g.244081.CDS.1694

38. isotetradecanoyl-lipoteichoic acid synthesis (n=24), linked, unsubstituted, EC 2.7.8.12
   24 CDPglycerol + Diglucosyl-1,2 diisotetradecanoylglycerol <=> 24 CMP + 24 H+ + Isotetradecanoyllipoteichoic acid (n=24), linked, unsubstituted  (cytosol)
   Genes: g.244081.CDS.1484 or g.244081.CDS.2346

39. Isotetradecanoyl-lipoteichoic acid synthesis n=24 linked glucose substituted
   Isotetradecanoyllipoteichoic acid (n=24), linked, unsubstituted + 24 UDPglucose <=> 24 H+ + Isotetradecanoyllipoteichoic acid (n=24), linked, glucose substituted + 24 UDP  (cytosol)
   Genes: g.244081.CDS.2482 or g.244081.CDS.1405 or g.244081.CDS.1451 or g.244081.CDS.1234 or g.244081.CDS.1208

40. Isotetradecanoyl-lipoteichoic acid synthesis n=24 unlinked D-alanine substituted
   24 D-alanine + 24 ATP + Isotetradecanoyllipoteichoic acid (n=24), linked, unsubstituted => 24 AMP + 24 H2O + Isotetradecanoyllipoteichoic acid (n=24), linked, D-alanine substituted + 24 Diphosphate  (cytosol)
   Genes: g.244081.CDS.967

41. isotetradecanoyl-lipoteichoic acid synthesis (n=24), linked, N-acetylglucosamine substituted, EC 2.7.8.-
   Isotetradecanoyllipoteichoic acid (n=24), linked, unsubstituted + 24 UDP-N-acetyl-alpha-D-glucosamine(2-) <=> 24 H+ + Isotetradecanoyllipoteichoic acid (n=24), linked, N-acetyl-D-glucosamine + 24 UDP  (cytosol)
   Genes: g.244081.CDS.1226

42. isohexadecanoyl-UDP-glucosyltransferase (monoglucosyl)
   1,2-Diisohexadecanoyl-sn-glycerol + UDPglucose <=> H+ + Monoglucosyl-1,2 diisohexadecanoylglycerol + UDP  (cytosol)
   Genes: g.244081.CDS.1694

43. isohexadecanoyl-UDP-glucosyltransferase (diglucosyl)
   Monoglucosyl-1,2 diisohexadecanoylglycerol + UDPglucose <=> Diglucosyl-1,2 diisohexadecanoylglycerol + H+ + UDP  (cytosol)
   Genes: g.244081.CDS.1694

44. isohexadecanoyl-lipoteichoic acid synthesis (n=24), linked, unsubstituted, EC 2.7.8.12
   24 CDPglycerol + Diglucosyl-1,2 diisohexadecanoylglycerol <=> 24 CMP + 24 H+ + Isohexadecanoyllipoteichoic acid (n=24), linked, unsubstituted  (cytosol)
   Genes: g.244081.CDS.1484 or g.244081.CDS.2346

45. Isohexadecanoyl-lipoteichoic acid synthesis n=24 linked glucose substituted
   Isohexadecanoyllipoteichoic acid (n=24), linked, unsubstituted + 24 UDPglucose <=> 24 H+ + Isohexadecanoyllipoteichoic acid (n=24), linked, glucose substituted + 24 UDP  (cytosol)
   Genes: g.244081.CDS.2482 or g.244081.CDS.1405 or g.244081.CDS.1234 or g.244081.CDS.1208 or g.244081.CDS.1451

46. Isohexadecanoyl-lipoteichoic acid synthesis n=24 unlinked D-alanine substituted
   24 D-alanine + 24 ATP + Isohexadecanoyllipoteichoic acid (n=24), linked, unsubstituted => 24 AMP + 24 H2O + Isohexadecanoyllipoteichoic acid (n=24), linked, D-alanine substituted + 24 Diphosphate  (cytosol)
   Genes: g.244081.CDS.967

47. isohexadecanoyl-lipoteichoic acid synthesis (n=24), linked, N-acetylglucosamine substituted, EC 2.7.8.-
   Isohexadecanoyllipoteichoic acid (n=24), linked, unsubstituted + 24 UDP-N-acetyl-alpha-D-glucosamine(2-) <=> 24 H+ + Isohexadecanoyllipoteichoic acid (n=24), linked, N-acetyl-D-glucosamine + 24 UDP  (cytosol)
   Genes: g.244081.CDS.1226

48. Myristoyl-UDP-glucosyltransferase monoglucosyl
   1,2-Diacyl-sn-glycerol (ditetradecanoyl, n-C14:0) + UDPglucose <=> H+ + Monoglucosyl-1,2 dimyristoylglycerol + UDP  (cytosol)
   Genes: g.244081.CDS.1694

49. Myristoyl-UDP-glucosyltransferase diglucosyl
   Monoglucosyl-1,2 dimyristoylglycerol + UDPglucose <=> Diglucosyl-1,2 dimyristoylglycerol + H+ + UDP  (cytosol)
   Genes: g.244081.CDS.1694

50. myristoyl-lipoteichoic acid synthesis (n=24), linked, unsubstituted, EC 2.7.8.12
   24 CDPglycerol + Diglucosyl-1,2 dimyristoylglycerol <=> 24 CMP + 24 H+ + Myristoyllipoteichoic acid (n=24), linked, unsubstituted  (cytosol)
   Genes: g.244081.CDS.1484 or g.244081.CDS.2346

51. Myristoyl-lipoteichoic acid synthesis n=24 linked glucose substituted
   Myristoyllipoteichoic acid (n=24), linked, unsubstituted + 24 UDPglucose <=> 24 H+ + Myristoyllipoteichoic acid (n=24), linked, glucose substituted + 24 UDP  (cytosol)
   Genes: g.244081.CDS.2482 or g.244081.CDS.1234 or g.244081.CDS.1208 or g.244081.CDS.1451 or g.244081.CDS.1405

52. Myristoyl-lipoteichoic acid synthesis n=24 unlinked D-alanine substituted
   24 D-alanine + 24 ATP + Myristoyllipoteichoic acid (n=24), linked, unsubstituted => 24 AMP + 24 H2O + Myristoyllipoteichoic acid (n=24), linked, D-alanine substituted + 24 Diphosphate  (cytosol)
   Genes: g.244081.CDS.967

53. myristoyl-lipoteichoic acid synthesis (n=24), linked, N-acetylglucosamine substituted, EC 2.7.8.-
   Myristoyllipoteichoic acid (n=24), linked, unsubstituted + 24 UDP-N-acetyl-alpha-D-glucosamine(2-) <=> 24 H+ + Myristoyllipoteichoic acid (n=24), linked, N-acetyl-D-glucosamine + 24 UDP  (cytosol)
   Genes: g.244081.CDS.1226

54. phosphoglucosamine mutase, EC 5.4.2.10
   D-Glucosamine 1-phosphate <=> D-Glucosamine 6-phosphate  (cytosol)
   Genes: g.244081.CDS.1924 or g.244081.CDS.2046 or g.244081.CDS.1211

55. Palmitoyl-UDP-glucosyltransferase monoglucosyl
   1,2-Diacyl-sn-glycerol (dihexadecanoyl, n-C16:0) + UDPglucose <=> H+ + Monoglucosyl-1,2 dipalmitoylglycerol + UDP  (cytosol)
   Genes: g.244081.CDS.1694

56. Palmitoyl-UDP-glucosyltransferase diglucosyl
   Monoglucosyl-1,2 dipalmitoylglycerol + UDPglucose <=> Diglucosyl-1,2 dipalmitoylglycerol + H+ + UDP  (cytosol)
   Genes: g.244081.CDS.1694

57. palmitoyl-lipoteichoic acid synthesis (n=24), linked, unsubstituted, EC 2.7.8.12
   24 CDPglycerol + Diglucosyl-1,2 dipalmitoylglycerol <=> 24 CMP + 24 H+ + Palmitoyllipoteichoic acid (n=24), linked, unsubstituted  (cytosol)
   Genes: g.244081.CDS.2346 or g.244081.CDS.1484

58. Palmitoyl-lipoteichoic acid synthesis n=24 linked glucose substituted
   Palmitoyllipoteichoic acid (n=24), linked, unsubstituted + 24 UDPglucose <=> 24 H+ + Palmitoyllipoteichoic acid (n=24), linked, glucose substituted + 24 UDP  (cytosol)
   Genes: g.244081.CDS.1405 or g.244081.CDS.1234 or g.244081.CDS.1208 or g.244081.CDS.1451 or g.244081.CDS.2482

59. Palmitoyl-lipoteichoic acid synthesis n=24 unlinked D-alanine substituted
   24 D-alanine + 24 ATP + Palmitoyllipoteichoic acid (n=24), linked, unsubstituted => 24 AMP + 24 H2O + Palmitoyllipoteichoic acid (n=24), linked, D-alanine substituted + 24 Diphosphate  (cytosol)
   Genes: g.244081.CDS.967

60. palmitoyl-lipoteichoic acid synthesis (n=24), linked, N-acetylglucosamine substituted, EC 2.7.8.-
   Palmitoyllipoteichoic acid (n=24), linked, unsubstituted + 24 UDP-N-acetyl-alpha-D-glucosamine(2-) <=> 24 H+ + Palmitoyllipoteichoic acid (n=24), linked, N-acetyl-D-glucosamine + 24 UDP  (cytosol)
   Genes: g.244081.CDS.1226

61. Stearoyl-glycerol-3-phosphate O-acyltransferase
   Glycerol 3-phosphate + Stearoyl-CoA (n-C18:0CoA) => 1-octadecanoyl-sn-glycerol 3-phosphate + CoA  (cytosol)
   Genes: g.244081.CDS.1309 and (g.244081.CDS.1152 or g.244081.CDS.1191)

62. Stearoyl-UDP-glucosyltransferase monoglucosyl
   1,2-Diacyl-sn-glycerol (dioctadecanoyl, n-C18:0) + UDPglucose => H+ + Monoglucosyl-1,2 distearoylglycerol + UDP  (cytosol)
   Genes: g.244081.CDS.1694

63. Stearoyl-UDP-glucosyltransferase diglucosyl
   Monoglucosyl-1,2 distearoylglycerol + UDPglucose => Diglucosyl-1,2 distearoylglycerol + H+ + UDP  (cytosol)
   Genes: g.244081.CDS.1694

64. stearoyl-lipoteichoic acid synthesis (n=24), linked, unsubstituted, EC 2.7.8.12
   24 CDPglycerol + Diglucosyl-1,2 distearoylglycerol <=> 24 CMP + 24 H+ + Stearoyllipoteichoic acid (n=24), linked, unsubstituted  (cytosol)
   Genes: g.244081.CDS.1484 or g.244081.CDS.2346

65. Stearoyl-lipoteichoic acsd synthesis n=24 linked glucose substituted
   Stearoyllipoteichoic acid (n=24), linked, unsubstituted + 24 UDPglucose <=> 24 H+ + Stearoyllipoteichoic acid (n=24), linked, glucose substituted + 24 UDP  (cytosol)
   Genes: g.244081.CDS.2482 or g.244081.CDS.1451 or g.244081.CDS.1234 or g.244081.CDS.1208 or g.244081.CDS.1405

66. Stearoyl-lipoteichoic acid synthesis n=24 unlinked D-alanine substituted
   24 D-alanine + 24 ATP + Stearoyllipoteichoic acid (n=24), linked, unsubstituted => 24 AMP + 24 H2O + 24 Diphosphate + Stearoyllipoteichoic acid (n=24), linked, D-alanine substituted  (cytosol)
   Genes: g.244081.CDS.967

67. stearoyl-lipoteichoic acid synthesis (n=24), linked, N-acetylglucosamine substituted, EC 2.7.8.-
   Stearoyllipoteichoic acid (n=24), linked, unsubstituted + 24 UDP-N-acetyl-alpha-D-glucosamine(2-) <=> 24 H+ + Stearoyllipoteichoic acid (n=24), linked, N-acetyl-D-glucosamine + 24 UDP  (cytosol)
   Genes: g.244081.CDS.1226

68. Tetradecanoyl-CoA(myristoyl)-glycerol-3-phosphate O-acyltransferase
   Glycerol 3-phosphate + Tetradecanoyl-CoA (n-C14:0CoA) <=> 1-tetradecanoyl-sn-glycerol 3-phosphate + CoA  (cytosol)
   Genes: g.244081.CDS.1309 and (g.244081.CDS.1152 or g.244081.CDS.1191)

69. anteisopentadecanoyl-lipoteichoic acid synthesis (n=24), linked, unsubstituted, EC 2.7.8.12
   24 CDPglycerol + Diglucosyl-1,2 dianteisopentadecanoylglycerol <=> Anteisopentadecanoyllipoteichoic acid (n=24), linked, unsubstituted + 24 CMP + 24 H+  (cytosol)
   Genes: g.244081.CDS.1484 or g.244081.CDS.2346

70. Anteisopentadecanoyl-lipoteichoic acid synthesis n=24 linked glucose substituted
   Anteisopentadecanoyllipoteichoic acid (n=24), linked, unsubstituted + 24 UDPglucose <=> Anteisopentadecanoyllipoteichoic acid (n=24), linked, glucose substituted + 24 H+ + 24 UDP  (cytosol)
   Genes: g.244081.CDS.2482 or g.244081.CDS.1451 or g.244081.CDS.1208 or g.244081.CDS.1234 or g.244081.CDS.1405

71. Anteisopentadecanoyl-lipoteichoic acid synthesis n=24 unlinked D-alanine substituted
   Anteisopentadecanoyllipoteichoic acid (n=24), linked, unsubstituted + 24 D-alanine + 24 ATP => Anteisopentadecanoyllipoteichoic acid (n=24), linked, D-alanine substituted + 24 AMP + 24 H2O + 24 Diphosphate  (cytosol)
   Genes: g.244081.CDS.967

72. anteisopentadecanoyl-lipoteichoic acid synthesis (n=24), linked, N-acetylglucosamine substituted, EC 2.7.8.-
   Anteisopentadecanoyllipoteichoic acid (n=24), linked, unsubstituted + 24 UDP-N-acetyl-alpha-D-glucosamine(2-) <=> Anteisopentadecanoyllipoteichoic acid (n=24), linked, N-acetyl-D-glucosamine + 24 H+ + 24 UDP  (cytosol)
   Genes: g.244081.CDS.1226

73. anteisoheptadecanoyl-lipoteichoic acid synthesis (n=24), linked, unsubstituted, EC 2.7.8.12
   24 CDPglycerol + Diglucosyl-1,2 dianteisoheptadecanoylglycerol <=> Anteisoheptadecanoyllipoteichoic acid (n=24), linked, unsubstituted + 24 CMP + 24 H+  (cytosol)
   Genes: g.244081.CDS.2346 or g.244081.CDS.1484

74. Anteisoheptadecanoyl-lipoteichoic acid synthesis n=24 linked glucose substituted
   Anteisoheptadecanoyllipoteichoic acid (n=24), linked, unsubstituted + 24 UDPglucose <=> Anteisoheptadecanoyllipoteichoic acid (n=24), linked, glucose substituted + 24 H+ + 24 UDP  (cytosol)
   Genes: g.244081.CDS.1405 or g.244081.CDS.1208 or g.244081.CDS.1234 or g.244081.CDS.1451 or g.244081.CDS.2482

75. Anteisoheptadecanoyl-lipoteichoic acid synthesis n=24 unlinked D-alanine substituted
   Anteisoheptadecanoyllipoteichoic acid (n=24), linked, unsubstituted + 24 D-alanine + 24 ATP => Anteisoheptadecanoyllipoteichoic acid (n=24), linked, D-alanine substituted + 24 AMP + 24 H2O + 24 Diphosphate  (cytosol)
   Genes: g.244081.CDS.967

76. anteisoheptadecanoyl-lipoteichoic acid synthesis (n=24), linked, N-acetylglucosamine substituted, EC 2.7.8.-
   Anteisoheptadecanoyllipoteichoic acid (n=24), linked, unsubstituted + 24 UDP-N-acetyl-alpha-D-glucosamine(2-) <=> Anteisoheptadecanoyllipoteichoic acid (n=24), linked, N-acetyl-D-glucosamine + 24 H+ + 24 UDP  (cytosol)
   Genes: g.244081.CDS.1226

77. UDP-N-acetylenolpyruvoylglucosamine reductase, EC 1.1.1.158
   H+ + NADPH + UDP-N-acetyl-3-O-(1-carboxyvinyl)-D-glucosamine => NADP+ + UDP-N-acetylmuramate  (cytosol)
   Genes: g.244081.CDS.1410

78. UDP-N-acetylmuramoyl-L-alanine synthetase, EC 6.3.2.8
   L-alanine + ATP + UDP-N-acetylmuramate => ADP + H+ + phosphate + UDP-N-acetylmuramoyl-L-alanine  (cytosol)
   Genes: g.244081.CDS.1162

79. UDP-N-acetylmuramoyl-L-alanyl-D-glutamate synthetase, EC 6.3.2.9
   ATP + D-Glutamate + UDP-N-acetylmuramoyl-L-alanine => ADP + H+ + phosphate + UDP-N-acetylmuramoyl-L-alanyl-D-glutamate  (cytosol)
   Genes: g.244081.CDS.10

80. UDP-N-acetylmuramoyl-L-alanyl-D-glutamyl-meso-2,6-diaminopimelate synthetase, EC 6.3.2.13
   meso-2,6-Diaminoheptanedioate + ATP + UDP-N-acetylmuramoyl-L-alanyl-D-glutamate => ADP + H+ + phosphate + UDP-N-acetylmuramoyl-L-alanyl-D-gamma-glutamyl-meso-2,6-diaminopimelate  (cytosol)
   Genes: g.244081.CDS.1990

81. UDP-N-acetylmuramoyl-L-alanyl-D-glutamyl-meso-2,6-diaminopimeloyl-D-alanyl-D-alanine synthetase, EC 6.3.2.15
   D-Alanyl-D-alanine + ATP + UDP-N-acetylmuramoyl-L-alanyl-D-gamma-glutamyl-meso-2,6-diaminopimelate => ADP + H+ + phosphate + UDP-N-acetylmuramoyl-L-alanyl-D-glutamyl-meso-2,6-diaminopimeloyl-D-alanyl-D-alanine  (cytosol)
   Genes: g.244081.CDS.384

82. Undecaprenyl diphosphate synthase, EC 2.5.1.31
   Farnesyl diphosphate + 8 Isopentenyl diphosphate => 8 Diphosphate + Undecaprenyl diphosphate  (cytosol)
   Genes: g.244081.CDS.1973

83. URFGTT, EC 2.1.1.-
   2-Octaprenyl-6-methoxy-1,4-benzoquinone + S-Adenosyl-L-methionine => 2-Octaprenyl-3-methyl-6-methoxy-1,4-benzoquinone + S-Adenosyl-L-homocysteine + H+  (cytosol)
   Genes: g.244081.CDS.2491 or g.244081.CDS.2198 or g.244081.CDS.1094 or g.244081.CDS.2366 or g.244081.CDS.999

Genes: g.244081.CDS.1226, g.244081.CDS.315, g.244081.CDS.967, g.244081.CDS.404, g.244081.CDS.370, g.244081.CDS.779, g.244081.CDS.2346, g.244081.CDS.1484, g.244081.CDS.1901, g.244081.CDS.1720, g.244081.CDS.1850, g.244081.CDS.2064, g.244081.CDS.2377, g.244081.CDS.1513, g.244081.CDS.1283, g.244081.CDS.1152, g.244081.CDS.1191, g.244081.CDS.1309, g.244081.CDS.1694, g.244081.CDS.1997, g.244081.CDS.1718, g.244081.CDS.1924, g.244081.CDS.2046, g.244081.CDS.1211, g.244081.CDS.2482, g.244081.CDS.1234, g.244081.CDS.1208, g.244081.CDS.1451, g.244081.CDS.1405, g.244081.CDS.549, g.244081.CDS.1230, g.244081.CDS.1396, g.244081.CDS.1643, g.244081.CDS.1360, g.244081.CDS.1752, g.244081.CDS.1279, g.244081.CDS.2129, g.244081.CDS.1990, g.244081.CDS.1516, g.244081.CDS.10, g.244081.CDS.1162, g.244081.CDS.1410, g.244081.CDS.2396, g.244081.CDS.160, g.244081.CDS.1973, g.244081.CDS.384, g.244081.CDS.2491, g.244081.CDS.2198, g.244081.CDS.1094, g.244081.CDS.2366, g.244081.CDS.999

Subsystem: Cell wall biosynthesis